KBase model GCF_000470775.1: Lysine biosynthesis
Organism: Leifsonia xyli subsp. cynodontis DSM 46306
8 reactions and 6 genes.
The model file names no subsystems; reactions are grouped by the subsystem or pathway that their identifiers have in BiGG, VMH, KEGG or MetaCyc, so a group may be only a fragment of its pathway.

1. rxn03012, EC 3.5.99.-
   L-2-Amino-6-oxopimelate => H2O + H+ + tetrahydrodipicolinate  (cytosol)

2. Succinyl-CoA:2,3,4,5-tetrahydropyridine-2,6-dicarboxylate N-succinyltransferase, EC 2.3.1.117
   CoA + N-Succinyl-L-2-amino-6-oxopimelate => H2O + Succinyl-CoA + tetrahydrodipicolinate  (cytosol)
   Genes: O159_RS03815

3. N-Succinyl-LL-2,6-diaminoheptanedioate amidohydrolase, EC 3.5.1.18
   H2O + N-Succinyl-L-2,6-diaminopimelate <=> Succinate + LL-2,6-Diaminopimelate  (cytosol)
   Genes: O159_RS03820

4. LL-2,6-Diaminoheptanedioate 2-epimerase, EC 5.1.1.7
   LL-2,6-Diaminopimelate <=> meso-2,6-Diaminopimelate  (cytosol)
   Genes: O159_RS08385

5. UDP-N-acetylmuramoyl-L-alanyl-D-glutamate:(L)-meso-2,6-diaminoheptanedioate gamma-ligase (ADP-forming), EC 6.3.2.13
   ATP + meso-2,6-Diaminopimelate + UDP-N-acetylmuramoyl-L-alanyl-D-glutamate => ADP + Phosphate + H+ + UDP-N-acetylmuramoyl-L-alanyl-D-gamma-glutamyl-meso-2-6-diaminopimelate  (cytosol)
   Genes: O159_RS07435

6. UDP-N-acetylmuramoyl-L-alanyl-D-glutamyl-meso-2,6-diaminoheptanedioate:D-alanyl-D-alanine ligase(ADP-forming), EC 6.3.2.10, 6.3.2.15
   ATP + Ala-Ala + UDP-N-acetylmuramoyl-L-alanyl-D-gamma-glutamyl-meso-2-6-diaminopimelate => ADP + Phosphate + H+ + UDP-N-acetylmuramoyl-L-alanyl-D-glutamyl-6-carboxy-L-lysyl-D-alanyl- D-alanine  (cytosol)

7. meso-2,6-diaminoheptanedioate carboxy-lyase (L-lysine-forming), EC 4.1.1.20
   H+ + meso-2,6-Diaminopimelate => CO2 + L-Lysine  (cytosol)
   Genes: O159_RS09210 and O159_RS00490

8. 2,3,4,5-Tetrahydrodipicolinate:NADP+ oxidoreductase, EC 1.3.1.26
   NADPH + H+ + Dihydrodipicolinate => NADP + tetrahydrodipicolinate  (cytosol)

Genes: O159_RS08385, O159_RS07435, O159_RS09210, O159_RS00490, O159_RS03815, O159_RS03820